ubiquinol-8 biosynthesis (eukaryotic) in Flavisolibacter ginsengisoli
Subsystem of 462367.0 (lanl/friendlyNets), a genome-scale metabolic model of Flavisolibacter ginsengisoli. It holds 3 reactions.
The model file names no subsystems; reactions are grouped by the subsystem or pathway that their identifiers have in BiGG, VMH, KEGG or MetaCyc, so a group may be only a fragment of its pathway.

1. RXN-9277 (rxn25474_c0), EC 1.14.13.-
   NADPH + O2 + H+ + 3-Octaprenyl-4-hydroxybenzoate -> 3,4-dihydroxy-5-all-trans-octaprenylbenzoate + H2O + NADP  (cytosol)

2. 3-octaprenyl-4,5-dihydroxybenzoate methyltransferase (rxn22114_c0), EC 2.1.1.114
   S-Adenosyl-L-methionine + 3,4-dihydroxy-5-all-trans-octaprenylbenzoate -> S-Adenosyl-homocysteine + H+ + 3-(3,7,11,15,19,23-octamethyltetracosa-2,6,10,14,18,22-hexaenyl) -4-hydroxy-5-methoxy-benzoic acid  (cytosol)

3. RXN-9283 (rxn25479_c0), EC 4.1.1.-
   3-(3,7,11,15,19,23-octamethyltetracosa-2,6,10,14,18,22-hexaenyl) -4-hydroxy-5-methoxy-benzoic acid + H+ -> CO2 + 2-Octaprenyl-6-methoxyphenol  (cytosol)